One subsystem of ModelinRefCondition_fmettrna (SystemsBioinformatics/cbmpy), a genome-scale metabolic model of an organism or community that the file does not name: 23 reactions.
The model file names no subsystems; reactions are grouped by the subsystem or pathway that their identifiers have in BiGG, VMH, KEGG or MetaCyc, so a group may be only a fragment of its pathway.

- L-Glutamate [periplasm] + Sodium [periplasm] → L-Glutamate [cytosol] + Sodium [cytosol]. Na+/glutamate symport (periplasm), no gene assigned.
- H2 [periplasm] ⇌ H2 [cytosol]. hydrogen transport, no gene assigned.
- H+ [periplasm] + Mn2+ [periplasm] → H+ [cytosol] + Mn2+ [cytosol]. manganese (Mn+2) transport in via proton symport (periplasm), no gene assigned.
- ATP [cytosol] + H2O [cytosol] + Bicarbonate [periplasm] → ADP [cytosol] + H+ [cytosol] + Bicarbonate [cytosol] + Phosphate [cytosol]. Bicarbonate transport via ABC system (periplasm), no gene assigned.
- Sodium [periplasm] + Bicarbonate [periplasm] → Bicarbonate [cytosol] + Sodium [cytosol]. Bicarbonate transport (Na/HCO3 cotransport periplasme), no gene assigned.
- ATP [cytosol] + H2O [cytosol] + L-Histidine [periplasm] → ADP [cytosol] + H+ [cytosol] + Phosphate [cytosol] + L-Histidine [cytosol]. L-histidine transport via ABC system (periplasm) (EC 3.6.3.21), no gene assigned.
- H+ [periplasm] + Putrescine [periplasm] → H+ [cytosol] + Putrescine [cytosol]. putrescine transport in via proton symport, no gene assigned.
- ATP [cytosol] + H2O [cytosol] + L-Proline [periplasm] → ADP [cytosol] + H+ [cytosol] + Phosphate [cytosol] + L-Proline [cytosol]. L-proline transport via ABC system (periplasm), no gene assigned.
- H+ [periplasm] + Acetate [periplasm] ⇌ H+ [cytosol] + Acetate [cytosol]. acetate reversible transport via proton symport (periplasm), no gene assigned.
- ATP [cytosol] + H2O [cytosol] + L-Alanine [periplasm] → ADP [cytosol] + H+ [cytosol] + Phosphate [cytosol] + L-Alanine [cytosol]. L-alanine transport via ABC system (periplasm), no gene assigned.
- H+ [periplasm] + D-Glucose [periplasm] ⇌ D-Glucose [cytosol] + H+ [cytosol]. D-glucose transport in via proton symport (periplasm), no gene assigned.
- ATP [cytosol] + H2O [cytosol] + Putrescine [periplasm] → ADP [cytosol] + H+ [cytosol] + Phosphate [cytosol] + Putrescine [cytosol]. putrescine transport via ABC system (periplasm) (EC 3.6.3.31), no gene assigned.
- ATP [cytosol] + H2O [cytosol] + L-Leucine [periplasm] → ADP [cytosol] + H+ [cytosol] + Phosphate [cytosol] + L-Leucine [cytosol]. L-leucine transport via ABC system (periplasm), no gene assigned.
- CO2 [cytosol] → CO2 [periplasm]. CO2 transport via diffusion ( cytosol to periplasm ), no gene assigned.
- ATP [cytosol] + H2O [cytosol] + L-Arginine [periplasm] → ADP [cytosol] + H+ [cytosol] + Phosphate [cytosol] + L-Arginine [cytosol]. L-arginine transport via ABC system (periplasm) (EC 3.6.3.21), no gene assigned.
- Carbon monoxide [periplasm] ⇌ Carbon monoxide [cytosol]. co transport via diffusion (periplasm to cytosol), no gene assigned.
- ATP [cytosol] + H2O [cytosol] + L-Lysine [periplasm] → ADP [cytosol] + H+ [cytosol] + Phosphate [cytosol] + L-Lysine [cytosol]. L-lysine transport via ABC system (periplasm) (EC 3.6.3.21), no gene assigned.
- ATP [cytosol] + H2O [cytosol] + Calcium [periplasm] → ADP [cytosol] + H+ [cytosol] + Phosphate [cytosol] + Calcium [cytosol]. calcium transport via ABC system (periplasm) (EC 3.6.3, 3.6.3.8), no gene assigned.
- ATP [cytosol] + H2O [cytosol] + Nitrate [periplasm] → ADP [cytosol] + H+ [cytosol] + Phosphate [cytosol] + Nitrate [cytosol]. Nitrate transport via ABC system (periplasm) (EC 3.6.3.26), no gene assigned.
- ATP [cytosol] + H2O [cytosol] + Spermidine [periplasm] → ADP [cytosol] + H+ [cytosol] + Phosphate [cytosol] + Spermidine [cytosol]. spermidine transport via ABC system (periplasm) (EC 3.6.3.31), no gene assigned.
- H2O [periplasm] ⇌ H2O [cytosol]. H2O transport via diffusion (periplasm), no gene assigned.
- ATP [cytosol] + H2O [cytosol] + L-Glutamine [periplasm] → ADP [cytosol] + H+ [cytosol] + Phosphate [cytosol] + L-Glutamine [cytosol]. L-glutamine transport via ABC system (periplasm) (EC 3.6.3.21), no gene assigned.
- H+ [periplasm] + Cyanate [periplasm] → H+ [cytosol] + Cyanate [cytosol]. Cyanate transport via proton symport (periplasm), no gene assigned.

Subsystem: Transport, Inner Membrane